Secondary transporters in an organism or community that the file does not name
Subsystem of SRR9205994.asm1 (Gibbons-Lab/2021_microbiome_course_data), a genome-scale metabolic model of an organism or community that the file does not name. It holds 5 reactions and 1 gene.
The model file names no subsystems; reactions are grouped by the subsystem or pathway that their identifiers have in BiGG, VMH, KEGG or MetaCyc, so a group may be only a fragment of its pathway.

- 4-aminobenzoate-glutamate [extracellular space] + H+ [extracellular space] → 4-aminobenzoate-glutamate [cytosol] + H+ [cytosol]. ABG4t2, no gene assigned.
- 2-Dehydro-3-deoxy-D-gluconate [extracellular space] + H+ [extracellular space] → 2-Dehydro-3-deoxy-D-gluconate [cytosol] + H+ [cytosol]. 2-dehydro-3-deoxy-D-gluconate transport via proton symport, reversible, no gene assigned.
- Beta D-Galactose [extracellular space] + H+ [extracellular space] → Beta D-Galactose [cytosol] + H+ [cytosol]. GALt2_3, no gene assigned.
- H+ [extracellular space] + Sodium [extracellular space] → H+ [cytosol] + Sodium [cytosol]. NAt6, encoded by k141_40_189.
- H+ [extracellular space] + D-Sorbitol [extracellular space] → H+ [cytosol] + D-Sorbitol [cytosol]. D sorbitol transport in via proton symport, no gene assigned.